Biosynthesis of various plant secondary metabolites - Patiriisocius sp. Uisw_017
KEGG pathway pati00999
Organism: Patiriisocius sp. Uisw_017 (Prokaryotes > Bacteria > Bacteroidota > Patiriisocius)
Derived from the reference map by orthology, which does not show that the pathway is active here.
Only part of this genome's gene assignments is listed here.
Class: Metabolism > Biosynthesis of other secondary metabolites

[Reactions]
- L-Methionine => S-Adenosyl-L-methionine. Orthophosphate + Diphosphate + S-Adenosyl-L-methionine <=> ATP + L-Methionine + H2O (R00177, EC 2.5.1.6). Catalysed by S-adenosylmethionine synthetase: metK (ABXT67_02535).
